One subsystem of AGORA2 Escherichia coli O26 H11 str CVM10021, a genome-scale metabolic model of Escherichia coli O26 H11 str CVM10021, version 2.01: 16 reactions and 9 genes.

- Glyceraldehyde 3-phosphate + H+ + Pyruvate -> CO2 + 1-deoxy-D-xylulose 5-phosphate in the cytosol. 1-deoxy-D-xylulose 5-phosphate synthase (EC 4.1.3.37), encoded by 1165950.3.1056.peg.
- 1-deoxy-D-xylulose 5-phosphate + H+ + NADPH <-> 2-C-methyl-D-erythritol 4-phosphate + NADP+ in the cytosol. 1-deoxy-D-xylulose reductoisomerase, reversible (EC 1.1.1.267), encoded by BC55_RS23645.
- 2-C-methyl-D-erythritol 4-phosphate + CTP + H+ -> 4-(cytidine 5-diphospho)-2-C-methyl-D-erythritol + Diphosphate in the cytosol. 2-C-methyl-D-erythritol 4-phosphate cytidylyltransferase (EC 2.7.7.60), encoded by BC55_RS14495.
- 4-(cytidine 5-diphospho)-2-C-methyl-D-erythritol + ATP -> 2-phospho-4-(cytidine 5-diphospho)-2-C-methyl-D-erythritol + ADP + H+ in the cytosol. 4-(cytidine 5-diphospho)-2-C-methyl-D-erythritol kinase (EC 2.7.1.148), encoded by BC55_RS05990.
- 2-phospho-4-(cytidine 5-diphospho)-2-C-methyl-D-erythritol -> 2-C-methyl-D-erythritol 2,4-cyclodiphosphate + CMP in the cytosol. 2-C-methyl-D-erythritol 2,4-cyclodiphosphate synthase (EC 4.6.1.12), encoded by BC55_RS14500.
- 2-C-methyl-D-erythritol 2,4-cyclodiphosphate + NADH -> 1-hydroxy-2-methyl-2-(E)-butenyl 4-diphosphate + H2O + NAD+ in the cytosol. 2C-methyl-D-erythritol 2,4 cyclodiphosphate dehydratase (EC 1.17.7.1), encoded by BC55_RS21145.
- 1-hydroxy-2-methyl-2-(E)-butenyl 4-diphosphate + H+ + NADH -> Dimethylallyl diphosphate + H2O + NAD+ in the cytosol. 1-hydroxy-2-methyl-2-(E)-butenyl 4-diphosphate reductase (dmpp) (EC 1.17.1.2), encoded by BC55_RS15210.
- 1-hydroxy-2-methyl-2-(E)-butenyl 4-diphosphate + H+ + NADPH <-> Dimethylallyl diphosphate + H2O + NADP+ in the cytosol. 4-hydroxy-3-methylbut-2-enyl diphosphate reductase (NADP), reversible (EC 1.17.1.2), encoded by BC55_RS15210.
- 1-hydroxy-2-methyl-2-(E)-butenyl 4-diphosphate + H+ + NADH -> H2O + Isopentenyl diphosphate + NAD+ in the cytosol. 1-hydroxy-2-methyl-2-(E)-butenyl 4-diphosphate reductase (ipdp) (EC 1.17.1.2), encoded by BC55_RS15210.
- 2-trans,6-trans,10-trans-geranylgeranyl diphosphate(3-) + Isopentenyl diphosphate -> all-trans-Pentaprenyl diphosphate + Diphosphate in the cytosol. geranylgeranyltranstransferase (EC 2.5.1.81), encoded by BC55_RS00965.
- Isopentenyl diphosphate + all-trans-Pentaprenyl diphosphate -> all-trans-Hexaprenyl diphosphate + Diphosphate in the cytosol. trans-pentaprenyltranstransferase (EC 2.5.1.90), encoded by BC55_RS00965.
- all-trans-Hexaprenyl diphosphate + Isopentenyl diphosphate -> all-trans-Heptaprenyl diphosphate + Diphosphate in the cytosol. trans-hexaprenyltranstransferase (EC 2.5.1.30), encoded by BC55_RS00965.
- all-trans-Heptaprenyl diphosphate + Isopentenyl diphosphate -> all-trans-Octaprenyl diphosphate + Diphosphate in the cytosol. all-trans-Heptaprenyltransferase (EC 2.5.1.90), encoded by BC55_RS00965.
- Farnesyl diphosphate + 4 Isopentenyl diphosphate -> all-trans-Heptaprenyl diphosphate + 4 Diphosphate in the cytosol. prenyl transferase (EC 2.5.1.30), no gene assigned.
- 1-hydroxy-2-methyl-2-(E)-butenyl 4-diphosphate + H+ + NADPH -> H2O + Isopentenyl diphosphate + NADP+ in the cytosol. isopentenyl-diphosphateNAD(P)+ oxidoreductase (EC 1.17.1.2), encoded by BC55_RS15210.
- 4-hydroxybenzoate + all-trans-Nonaprenyl diphosphate; solanesyl diphosphate <-> Nonaprenyl-4-hydroxybenzoate + Diphosphate in the cytosol. solanesyl-diphosphate:4-hydroxybenzoate nonaprenyltransferase, encoded by BC55_RS26605.

Genes: BC55_RS05990, BC55_RS15210, BC55_RS23645, 1165950.3.1056.peg, BC55_RS00965, BC55_RS21145, BC55_RS14500, BC55_RS14495, BC55_RS26605

Subsystem: Terpenoid backbone biosynthesis